Glutamate metabolism in an organism or community that the file does not name
Subsystem of E. coli iJR904 (bioasp/meneco-pp), a genome-scale metabolic model of an organism or community that the file does not name. It holds 4 reactions.
The model file names no subsystems; reactions are grouped by the subsystem or pathway that their identifiers have in BiGG, VMH, KEGG or MetaCyc, so a group may be only a fragment of its pathway.

reaction | equation | compartment | EC | gene rule | PMID
Glutamine synthetase | ATP C10H12N5O13P3 + glu-L + Ammonium => ADP C10H12N5O10P2 + H+ + Phosphate + gln-L | cytosol | 6.3.1.2 | - | -
Glutaminase | gln-L + H2O => glu-L + Ammonium | cytosol | 1.4.1.13, 1.4.7.1, 3.5.1.2 | - | -
Glutamate Decarboxylase | glu-L + H+ => CO2 + 4-Aminobutanoate | cytosol | 4.1.1.15 | - | -
Glutamate dehydrogenase (NADP) | glu-L + H2O + NADP+ <=> H+ + 2-Oxoglutarate + NADPH + Ammonium | cytosol | 1.4.1.13, 1.4.1.3, 1.4.1.4 | - | -